# Carbon metabolism - Arcobacter venerupis
KEGG pathway avp01200
Organism: Arcobacter venerupis (Prokaryotes > Bacteria > Campylobacterota > Arcobacter)
Projected from a reference pathway through KEGG orthologs, so not all of it need apply to this organism.
Class: Pathway map

Carbon metabolism is the most basic aspect of life. This map presents an overall view of central carbon metabolism, where the number of carbons is shown for each compound denoted by a circle, excluding a cofactor (CoA, CoM, THF, or THMPT) that is replaced by an asterisk. The map contains carbon utilization pathways of glycolysis (map00010), pentose phosphate pathway (map00030), and citrate cycle (map00020), and six known carbon fixation pathways (map00710 and map00720) as well as some pathways of methane metabolism (map00680). The six carbon fixation pathways are: (1) reductive pentose phosphate cycle (Calvin cycle) in plants and cyanobacteria that perform oxygenic photosynthesis, (2) reductive citrate cycle in photosynthetic green sulfur bacteria and some chemolithoautotrophs, (3) 3-hydroxypropionate bi-cycle in photosynthetic green nonsulfur bacteria, two variants of 4-hydroxybutyrate pathways in Crenarchaeota called (4) hydroxypropionate-hydroxybutyrate cycle and (5) dicarboxylate-hydroxybutyrate cycle, and (6) reductive acetyl-CoA pathway in methanogenic bacteria.

## Glycolysis, core module involving three-carbon compounds (module M00002, complete in this genome)
(1) Glycerone phosphate <=> D-Glyceraldehyde 3-phosphate. D-Glyceraldehyde 3-phosphate <=> Glycerone phosphate (R01015, EC 5.3.1.1). Catalysed by triosephosphate isomerase (TIM): tpiA (AVENP_2809).
(2) D-Glyceraldehyde 3-phosphate <=> 3-Phospho-D-glyceroyl phosphate. D-Glyceraldehyde 3-phosphate + Orthophosphate + NAD+ <=> 3-Phospho-D-glyceroyl phosphate + NADH + H+ (R01061, EC 1.2.1.12). Catalysed by glyceraldehyde 3-phosphate dehydrogenase (phosphorylating): AVENP_0173, gapA (AVENP_2811).
(3) 3-Phospho-D-glyceroyl phosphate <=> 3-Phospho-D-glycerate. ATP + 3-Phospho-D-glycerate <=> ADP + 3-Phospho-D-glyceroyl phosphate (R01512, EC 2.7.2.3). Catalysed by phosphoglycerate kinase: pgk (AVENP_2810).
(4) 3-Phospho-D-glycerate <=> 2-Phospho-D-glycerate. 2-Phospho-D-glycerate <=> 3-Phospho-D-glycerate (R01518, EC 5.4.2.12). Catalysed by 2,3-bisphosphoglycerate-independent phosphoglycerate mutase: pgm (AVENP_2657).
(5) 2-Phospho-D-glycerate <=> Phosphoenolpyruvate. 2-Phospho-D-glycerate <=> Phosphoenolpyruvate + H2O (R00658, EC 4.2.1.11). Catalysed by enolase 1/2/3: eno (AVENP_2948).
(6) Phosphoenolpyruvate => Pyruvate. ATP + Pyruvate <=> ADP + Phosphoenolpyruvate (R00200, EC 2.7.1.40). Catalysed by pyruvate kinase: pykF (AVENP_0393).

## Pentose phosphate pathway, non-oxidative phase, fructose-6P => ribose-5P (module M00007, complete in this genome)
(1) D-Fructose 6-phosphate + D-Glyceraldehyde 3-phosphate <=> D-Erythrose 4-phosphate + D-Xylulose 5-phosphate (R01067, EC 2.2.1.1). Catalysed by transketolase: tkt (AVENP_0308).
(2) D-Erythrose 4-phosphate + D-Fructose 6-phosphate <=> Sedoheptulose 7-phosphate + D-Glyceraldehyde 3-phosphate. Sedoheptulose 7-phosphate + D-Glyceraldehyde 3-phosphate <=> D-Erythrose 4-phosphate + D-Fructose 6-phosphate (R08575, EC 2.2.1.2). Catalysed by transaldolase: tal (AVENP_0361).
(3) Sedoheptulose 7-phosphate + D-Glyceraldehyde 3-phosphate <=> D-Ribose 5-phosphate + D-Xylulose 5-phosphate (R01641, EC 2.2.1.1). Catalysed by transketolase: tkt.
(4) D-Xylulose 5-phosphate <=> D-Ribulose 5-phosphate. D-Ribulose 5-phosphate <=> D-Xylulose 5-phosphate (R01529, EC 5.1.3.1). Catalysed by ribulose-phosphate 3-epimerase: rpe (AVENP_2060).
(5) D-Ribulose 5-phosphate <=> D-Ribose 5-phosphate. D-Ribose 5-phosphate <=> D-Ribulose 5-phosphate (R01056, EC 5.3.1.6). Catalysed by ribose 5-phosphate isomerase B: rpiB (AVENP_0891).

## Citrate cycle, first carbon oxidation, oxaloacetate => 2-oxoglutarate (module M00010, complete in this genome)
(1) Oxaloacetate + Acetyl-CoA <=> Citrate. Citrate + CoA <=> Acetyl-CoA + H2O + Oxaloacetate (R00351, EC 2.3.3.1, 2.3.3.5). Catalysed by citrate synthase: gltA (AVENP_0466); 2-methylcitrate synthase: prpC (AVENP_0425).
(2) Citrate => Isocitrate. Citrate <=> cis-Aconitate + H2O (R01325, EC 4.2.1.3). Catalysed by aconitate hydratase 2 / 2-methylisocitrate dehydratase: acnB (AVENP_1219). Then: Isocitrate <=> cis-Aconitate + H2O (R01900, EC 4.2.1.3). Catalysed by aconitate hydratase 2 / 2-methylisocitrate dehydratase: acnB. Alternatively: Citrate <=> Isocitrate (R01324, EC 4.2.1.3). Catalysed by aconitate hydratase 2 / 2-methylisocitrate dehydratase: acnB.
(3) Isocitrate => 2-Oxoglutarate. Isocitrate + NADP+ <=> Oxalosuccinate + NADPH + H+ (R01899, EC 1.1.1.42). Catalysed by isocitrate dehydrogenase: icd (AVENP_1476). Then: Oxalosuccinate <=> 2-Oxoglutarate + CO2 (R00268, EC 1.1.1.42). Catalysed by isocitrate dehydrogenase: icd. Alternatively: Isocitrate + NADP+ <=> 2-Oxoglutarate + CO2 + NADPH + H+ (R00267, EC 1.1.1.42). Catalysed by isocitrate dehydrogenase: icd.

## Pyruvate oxidation, pyruvate => acetyl-CoA (module M00307, complete in this genome)
(1) Pyruvate + Thiamin diphosphate => 2-(alpha-Hydroxyethyl)thiamine diphosphate. Pyruvate + Thiamin diphosphate <=> 2-(alpha-Hydroxyethyl)thiamine diphosphate + CO2 (R00014, EC 1.2.4.1). Catalysed by pyruvate dehydrogenase E1 component: aceE (AVENP_1899).
(2) 2-(alpha-Hydroxyethyl)thiamine diphosphate + Enzyme N6-(lipoyl)lysine <=> [Dihydrolipoyllysine-residue acetyltransferase] S-acetyldihydrolipoyllysine + Thiamin diphosphate (R03270, EC 1.2.4.1). Catalysed by pyruvate dehydrogenase E1 component: aceE.
(3) [Dihydrolipoyllysine-residue acetyltransferase] S-acetyldihydrolipoyllysine => Acetyl-CoA + Enzyme N6-(dihydrolipoyl)lysine. Acetyl-CoA + Enzyme N6-(dihydrolipoyl)lysine <=> CoA + [Dihydrolipoyllysine-residue acetyltransferase] S-acetyldihydrolipoyllysine (R02569, EC 2.3.1.12). Catalysed by pyruvate dehydrogenase E2 component (dihydrolipoyllysine-residue acetyltransferase): aceF (AVENP_1898).
Alternative to steps 1-3: Pyruvate => Acetyl-CoA. Pyruvate + CoA + NAD+ <=> Acetyl-CoA + CO2 + NADH + H+ (R00209, EC 1.2.1.104). Catalysed by pyruvate dehydrogenase E1 component: aceE; dihydrolipoyl dehydrogenase: lpdA (AVENP_1897); pyruvate dehydrogenase E2 component (dihydrolipoyllysine-residue acetyltransferase): aceF. Alternatively: 2 Reduced ferredoxin + Acetyl-CoA + CO2 + 2 H+ <=> 2 Oxidized ferredoxin + Pyruvate + CoA (R01196, EC 1.2.7.1, 1.2.7.11). Catalysed by pyruvate ferredoxin oxidoreductase alpha subunit: porA (AVENP_0235); pyruvate ferredoxin oxidoreductase beta subunit: porB (AVENP_0234); pyruvate ferredoxin oxidoreductase delta subunit: porD (AVENP_0236); pyruvate ferredoxin oxidoreductase gamma subunit: porG (AVENP_0237); 2-oxoglutarate/2-oxoacid ferredoxin oxidoreductase subunit alpha: oorA (AVENP_2054); 2-oxoglutarate/2-oxoacid ferredoxin oxidoreductase subunit beta: oorB (AVENP_2055). Alternatively: Pyruvate + CoA + Oxidized flavodoxin <=> Acetyl-CoA + CO2 + Reduced flavodoxin (R10866, EC 1.2.8.1). Catalysed by pyruvate synthase (flavodoxin) subunit A: porA; pyruvate synthase (flavodoxin) subunit B: porB; pyruvate synthase (flavodoxin) subunit C: porG; pyruvate synthase (flavodoxin) subunit D: porD.
(4) Enzyme N6-(dihydrolipoyl)lysine => Enzyme N6-(lipoyl)lysine. Enzyme N6-(dihydrolipoyl)lysine + NAD+ <=> Enzyme N6-(lipoyl)lysine + NADH + H+ (R07618, EC 1.8.1.4). Catalysed by dihydrolipoyl dehydrogenase: lpdA.

## Cysteine biosynthesis, serine => cysteine (module M00021, complete in this genome)
(1) L-Serine => O-Acetyl-L-serine. L-Serine + Acetyl-CoA <=> O-Acetyl-L-serine + CoA (R00586, EC 2.3.1.30). Catalysed by serine O-acetyltransferase: cysE (AVENP_1871).
(2) O-Acetyl-L-serine + Hydrogen sulfide => L-Cysteine. O-Acetyl-L-serine + Hydrogen sulfide <=> L-Cysteine + Acetate (R00897, EC 2.5.1.47). Catalysed by cysteine synthase: cysK (AVENP_3115).

## Phosphate acetyltransferase-acetate kinase pathway, acetyl-CoA => acetate (module M00579, complete in this genome)
(1) Acetyl-CoA <=> Acetyl phosphate. Acetyl-CoA + Orthophosphate <=> CoA + Acetyl phosphate (R00230, EC 2.3.1.8). Catalysed by phosphate acetyltransferase: pta (AVENP_0742).
(2) Acetyl phosphate <=> Acetate. ATP + Acetate <=> ADP + Acetyl phosphate (R00315, EC 2.7.2.1). Catalysed by acetate kinase: ackA1 (AVENP_0741), ackA2 (AVENP_0743), ackA3 (AVENP_0744).

## Reductive pentose phosphate cycle (Calvin cycle) (module M00165, partly present)
(1) CO2 + D-Ribulose 1,5-bisphosphate => 3-Phospho-D-glycerate. Reaction R00024. No gene is listed for this step.
(2) 3-Phospho-D-glycerate <=> 3-Phospho-D-glyceroyl phosphate. Reaction R01512 (pgk), as in step 3 of module M00002.
(3) 3-Phospho-D-glyceroyl phosphate <=> D-Glyceraldehyde 3-phosphate. Reaction R01061 (AVENP_0173, gapA), as in step 2 of module M00002.
(4) D-Glyceraldehyde 3-phosphate <=> Glycerone phosphate. Reaction R01015 (tpiA), as in step 1 of module M00002.
(5) D-Glyceraldehyde 3-phosphate + Glycerone phosphate <=> D-Fructose 1,6-bisphosphate. D-Fructose 1,6-bisphosphate <=> Glycerone phosphate + D-Glyceraldehyde 3-phosphate (R01068, EC 4.1.2.13). Catalysed by fructose-bisphosphate aldolase, class II: fbaA (AVENP_0523).
(6) D-Fructose 1,6-bisphosphate => D-Fructose 6-phosphate. D-Fructose 1,6-bisphosphate + H2O <=> D-Fructose 6-phosphate + Orthophosphate (R00762, EC 3.1.3.11). Catalysed by fructose-1,6-bisphosphatase I: fbp (AVENP_1598).
(7) D-Fructose 6-phosphate + D-Glyceraldehyde 3-phosphate <=> D-Erythrose 4-phosphate + D-Xylulose 5-phosphate. Reaction R01067 (tkt), as in step 1 of module M00007.
(8) D-Erythrose 4-phosphate + Glycerone phosphate => Sedoheptulose 1,7-bisphosphate. Sedoheptulose 1,7-bisphosphate <=> Glycerone phosphate + D-Erythrose 4-phosphate (R01829, EC 4.1.2.13). Catalysed by fructose-bisphosphate aldolase, class II: fbaA.
(9) From the product of step 7: D-Erythrose 4-phosphate + D-Fructose 6-phosphate <=> Sedoheptulose 7-phosphate + D-Glyceraldehyde 3-phosphate. Reaction R08575 (tal), as in step 2 of module M00007.
(10) From the product of step 8: Sedoheptulose 1,7-bisphosphate => Sedoheptulose 7-phosphate. Reaction R01845. No gene is listed for this step.
(11) Sedoheptulose 7-phosphate + D-Glyceraldehyde 3-phosphate <=> D-Ribose 5-phosphate + D-Xylulose 5-phosphate. Reaction R01641 (tkt), as in step 3 of module M00007.
(12) D-Ribose 5-phosphate <=> D-Ribulose 5-phosphate. Reaction R01056 (rpiB), as in step 5 of module M00007.
(13) From the product of step 11: D-Xylulose 5-phosphate <=> D-Ribulose 5-phosphate. Reaction R01529 (rpe), as in step 4 of module M00007.
(14) D-Ribulose 5-phosphate => D-Ribulose 1,5-bisphosphate. Reaction R01523. No gene is listed for this step.

## Reductive citrate cycle (Arnon-Buchanan cycle) (module M00173, partly present)
(1) Acetyl-CoA <=> Pyruvate. Reaction R01196 (porA, porB, porD, porG, oorA, oorB), as in the alternative to steps 1-3 of module M00307. Alternatively: Reaction R10866 (porA, porB, porG, porD), as in the alternative to steps 1-3 of module M00307.
(2) Pyruvate => Phosphoenolpyruvate. Reaction R00199 or R00206. No gene is listed for this step.
(3) Phosphoenolpyruvate => Oxaloacetate. Reaction R00345. No gene is listed for this step.
Alternative to steps 2-3: Pyruvate => Oxaloacetate. ATP + Pyruvate + HCO3- <=> ADP + Orthophosphate + Oxaloacetate (R00344, EC 6.4.1.1). Catalysed by pyruvate carboxylase subunit A: pycA (AVENP_0857); pyruvate carboxylase subunit B: oadA1 (AVENP_0293), oadA2 (AVENP_1592).
(4) Oxaloacetate <=> (S)-Malate. (S)-Malate + NAD+ <=> Oxaloacetate + NADH + H+ (R00342, EC 1.1.1.37). Catalysed by malate dehydrogenase: mdh (AVENP_1902).
(5) (S)-Malate <=> Fumarate. (S)-Malate <=> Fumarate + H2O (R01082, EC 4.2.1.2). Catalysed by fumarate hydratase, class I: fumA (AVENP_2540); fumarate hydratase, class II: fumC (AVENP_0599).
(6) Fumarate <=> Succinate. Succinate + NAD+ <=> Fumarate + NADH + H+ (R00402, EC 1.3.1.6). Catalysed by NADH-dependent fumarate reductase subunit A: sdhA (AVENP_0118).
(7) Succinate <=> Succinyl-CoA. Reaction R00405. No gene is listed for this step.
(8) Succinyl-CoA <=> 2-Oxoglutarate. 2 Reduced ferredoxin + Succinyl-CoA + CO2 + 2 H+ <=> 2 Oxidized ferredoxin + 2-Oxoglutarate + CoA (R01197, EC 1.2.7.11, 1.2.7.3). Catalysed by 2-oxoglutarate/2-oxoacid ferredoxin oxidoreductase subunit alpha: oorA; 2-oxoglutarate/2-oxoacid ferredoxin oxidoreductase subunit beta: oorB; 2-oxoglutarate ferredoxin oxidoreductase subunit delta: oorD (AVENP_2053); 2-oxoglutarate ferredoxin oxidoreductase subunit gamma: oorC (AVENP_2056).
(9) 2-Oxoglutarate <=> Isocitrate. Reaction R00267 (icd), as in step 3 of module M00010.
(10) Isocitrate => cis-Aconitate. Reaction R01900 (acnB), as in step 2 of module M00010.
(11) cis-Aconitate => Citrate. Reaction R01325 (acnB), as in step 2 of module M00010.
(12) Citrate => (3S)-Citryl-CoA. Reaction R01322. No gene is listed for this step.
(13) (3S)-Citryl-CoA => Oxaloacetate + Acetyl-CoA. Reaction R00354. No gene is listed for this step.

## Methylcitrate cycle (module M00982, partly present)
(1) Oxaloacetate + Propanoyl-CoA <=> 2-Methylcitrate. 2-Methylcitrate + CoA <=> Propanoyl-CoA + Oxaloacetate + H2O (R00931, EC 2.3.3.5). Catalysed by 2-methylcitrate synthase: prpC.
(2) 2-Methylcitrate => 2-Methyl-trans-aconitate. 2-Methylcitrate <=> 2-Methyl-trans-aconitate + H2O (R11263, EC 4.2.1.117). Catalysed by 2-methylcitrate dehydratase (2-methyl-trans-aconitate forming): acnD (AVENP_0424).
(3) 2-Methyl-trans-aconitate <=> (Z)-But-2-ene-1,2,3-tricarboxylate (R11264, EC 5.3.3.-). Catalysed by 2-methylaconitate isomerase: prpF (AVENP_0423).
(4) (Z)-But-2-ene-1,2,3-tricarboxylate <=> (2S,3R)-3-Hydroxybutane-1,2,3-tricarboxylate. (2S,3R)-3-Hydroxybutane-1,2,3-tricarboxylate <=> (Z)-But-2-ene-1,2,3-tricarboxylate + H2O (R04425, EC 4.2.1.99). Catalysed by aconitate hydratase 2 / 2-methylisocitrate dehydratase: acnB.
(5) (2S,3R)-3-Hydroxybutane-1,2,3-tricarboxylate <=> Succinate. (2S,3R)-3-Hydroxybutane-1,2,3-tricarboxylate <=> Pyruvate + Succinate (R00409, EC 4.1.3.30). Catalysed by methylisocitrate lyase: prpB (AVENP_0426).
(6) Succinate <=> Fumarate. Reaction R02164. No gene is listed for this step.
(7) Fumarate <=> (S)-Malate. Reaction R01082 (fumA, fumC), as in step 5 of module M00173.
(8) (S)-Malate => Oxaloacetate. Reaction R00342 (mdh), as in step 4 of module M00173. Alternatively: (S)-Malate + Quinone <=> Oxaloacetate + Hydroquinone (R00361, EC 1.1.5.4). Catalysed by malate dehydrogenase (quinone): mqo (AVENP_0766).

## Serine biosynthesis, glycerate-3P => serine (module M00020, partly present)
(1) 3-Phospho-D-glycerate => 3-Phosphonooxypyruvate. 3-Phospho-D-glycerate + NAD+ <=> 3-Phosphonooxypyruvate + NADH + H+ (R01513, EC 1.1.1.95). Catalysed by D-3-phosphoglycerate dehydrogenase / 2-oxoglutarate reductase: serA (AVENP_2748).
(2) 3-Phosphonooxypyruvate => O-Phospho-L-serine. Reaction R04173. No gene is listed for this step.
(3) O-Phospho-L-serine => L-Serine. O-Phospho-L-serine + H2O <=> L-Serine + Orthophosphate (R00582, EC 3.1.3.3). Catalysed by phosphoserine phosphatase: serB (AVENP_0360).

## Further reactions
Acetyl-CoA => Malonyl-CoA. ATP + Acetyl-CoA + HCO3- <=> ADP + Orthophosphate + Malonyl-CoA (R00742, EC 6.4.1.2). Catalysed by acetyl-CoA carboxylase, biotin carboxylase subunit: accC (AVENP_0109); acetyl-CoA carboxylase carboxyl transferase subunit alpha: accA (AVENP_2741); acetyl-CoA carboxylase carboxyl transferase subunit beta: accD (AVENP_0688); acetyl-CoA carboxylase biotin carboxyl carrier protein: accB (AVENP_0108).
3-Hydroxypropionyl-CoA => Propenoyl-CoA. 3-Hydroxypropionyl-CoA <=> Propenoyl-CoA + H2O (R03045, EC 4.2.1.17). Catalysed by 3-hydroxyacyl-CoA dehydrogenase / enoyl-CoA hydratase / 3-hydroxybutyryl-CoA epimerase: fadJ (AVENP_1212).
L-erythro-3-Methylmalyl-CoA <=> 2-Methylfumaryl-CoA. L-erythro-3-Methylmalyl-CoA <=> 2-Methylfumaryl-CoA + H2O (R05076, EC 4.2.1.148). Catalysed by 2-methylfumaryl-CoA hydratase: AVENP_2538.
Crotonoyl-CoA <=> (S)-3-Hydroxybutanoyl-CoA. (S)-3-Hydroxybutanoyl-CoA <=> Crotonoyl-CoA + H2O (R03026, EC 4.2.1.17). Catalysed by 3-hydroxyacyl-CoA dehydrogenase / enoyl-CoA hydratase / 3-hydroxybutyryl-CoA epimerase: fadJ.
(S)-3-Hydroxybutanoyl-CoA <=> Acetoacetyl-CoA. (S)-3-Hydroxybutanoyl-CoA + NAD+ <=> Acetoacetyl-CoA + NADH + H+ (R01975, EC 1.1.1.35). Catalysed by 3-hydroxyacyl-CoA dehydrogenase / enoyl-CoA hydratase / 3-hydroxybutyryl-CoA epimerase: fadJ.
Acetoacetyl-CoA <=> Acetyl-CoA. 2 Acetyl-CoA <=> CoA + Acetoacetyl-CoA (R00238, EC 2.3.1.16, 2.3.1.9). Catalysed by acetyl-CoA C-acetyltransferase: fadI (AVENP_1213).
alpha-D-Glucose 6-phosphate <=> D-Fructose 6-phosphate (R13199, EC 5.3.1.9). Catalysed by glucose-6-phosphate isomerase: pgi (AVENP_2084).
Hydrogen peroxide => Oxygen. 2 Hydrogen peroxide <=> Oxygen + 2 H2O (R00009, EC 1.11.1.6). Catalysed by catalase: katA (AVENP_2172).
Glycine => L-Serine. 5,10-Methylenetetrahydrofolate + Glycine + H2O <=> Tetrahydrofolate + L-Serine (R00945, EC 2.1.2.1). Catalysed by glycine hydroxymethyltransferase: glyA1 (AVENP_0909), glyA2 (AVENP_1185).
Glycine => Ammonia. Glycine + Tetrahydrofolate + NAD+ <=> 5,10-Methylenetetrahydrofolate + Ammonia + CO2 + NADH + H+ (R01221, EC 1.4.1.27). Catalysed by dihydrolipoyl dehydrogenase: lpdA.
Acetate => Acetyl-CoA. ATP + Acetate + CoA <=> AMP + Diphosphate + Acetyl-CoA (R00235, EC 6.2.1.1). Catalysed by acetyl-CoA synthetase: AVENP_2537.
10-Formyltetrahydrofolate => 5,10-Methenyltetrahydrofolate. 5,10-Methenyltetrahydrofolate + H2O <=> 10-Formyltetrahydrofolate + H+ (R01655, EC 3.5.4.9). Catalysed by methylenetetrahydrofolate dehydrogenase (NADP+) / methenyltetrahydrofolate cyclohydrolase: folD (AVENP_0893).
5,10-Methenyltetrahydrofolate => 5,10-Methylenetetrahydrofolate. 5,10-Methylenetetrahydrofolate + NADP+ <=> 5,10-Methenyltetrahydrofolate + NADPH (R01220, EC 1.5.1.5). Catalysed by methylenetetrahydrofolate dehydrogenase (NADP+) / methenyltetrahydrofolate cyclohydrolase: folD.
Oxaloacetate => Phosphoenolpyruvate. ATP + Oxaloacetate <=> ADP + Phosphoenolpyruvate + CO2 (R00341, EC 4.1.1.49). Catalysed by phosphoenolpyruvate carboxykinase (ATP): pckA (AVENP_1590).
(S)-Malate <=> Pyruvate + CO2. (S)-Malate + NADP+ <=> Pyruvate + CO2 + NADPH + H+ (R00216, EC 1.1.1.40). Catalysed by malate dehydrogenase (oxaloacetate-decarboxylating)(NADP+): maeA (AVENP_1703).
Dihydrolipoylprotein => Lipoylprotein. Dihydrolipoylprotein + NAD+ <=> Lipoylprotein + NADH + H+ (R03815, EC 1.8.1.4). Catalysed by dihydrolipoyl dehydrogenase: lpdA.
D-Ribose 5-phosphate <=> 5-Phospho-alpha-D-ribose 1-diphosphate. ATP + D-Ribose 5-phosphate <=> AMP + 5-Phospho-alpha-D-ribose 1-diphosphate (R01049, EC 2.7.6.1). Catalysed by ribose-phosphate pyrophosphokinase: prs (AVENP_0731).
L-Glutamate => L-threo-3-Methylaspartate. L-threo-3-Methylaspartate <=> L-Glutamate (R00262, EC 5.4.99.1). Catalysed by methylaspartate mutase sigma subunit: gmuS (AVENP_1475); methylaspartate mutase epsilon subunit: gmuE (AVENP_1474).
2-Oxoglutarate => Succinyl-CoA. 2-Oxoglutarate + CoA + NAD+ <=> Succinyl-CoA + CO2 + NADH + H+ (R08549, EC 1.2.1.105). Catalysed by dihydrolipoyl dehydrogenase: lpdA.
alpha-D-Glucose 6-phosphate <=> beta-D-Fructose 6-phosphate (R02740, EC 5.3.1.9). Catalysed by glucose-6-phosphate isomerase: pgi.
L-Serine => Ammonia + Pyruvate. L-Serine <=> Pyruvate + Ammonia (R00220, EC 4.3.1.17, 4.3.1.19). Catalysed by L-serine dehydratase: sdaA (AVENP_0497); threonine dehydratase: ilvA (AVENP_2722).
Formate => CO2. Formate + NAD+ <=> H+ + CO2 + NADH (R00519, EC 1.17.1.9). Catalysed by formate dehydrogenase major subunit: fdhNc (AVENP_1143); formate dehydrogenase iron-sulfur subunit: fdhGIII (AVENP_1144); formate dehydrogenase subunit gamma: fdhO (AVENP_1145).

## Modules complete in this genome
Cysteine biosynthesis, serine => cysteine (M00021)
Citrate cycle, first carbon oxidation, oxaloacetate => 2-oxoglutarate (M00010)
Glycolysis, core module involving three-carbon compounds (M00002)
PRPP biosynthesis, ribose-5P => PRPP (M00005)
Pentose phosphate pathway, non-oxidative phase, fructose-6P => ribose-5P (M00007)
Phosphate acetyltransferase-acetate kinase pathway, acetyl-CoA => acetate (M00579)
Pyruvate oxidation, pyruvate => acetyl-CoA (M00307)
